Thiamine metabolism in Trichlorobacter lovleyi SZ
Subsystem of KBase model GCF_000020385.1, a genome-scale metabolic model of Trichlorobacter lovleyi SZ. It holds 5 reactions and 4 genes.
The model file names no subsystems; reactions are grouped by the subsystem or pathway that their identifiers have in BiGG, VMH, KEGG or MetaCyc, so a group may be only a fragment of its pathway.

1. ATP:4-amino-5-hydroxymethyl-2-methylpyrimidine 5-phosphotransferase (rxn02484_c0), EC 2.7.1.49
   ATP + Toxopyrimidine <=> ADP + H+ + 4-Amino-5-phosphomethyl-2-methylpyrimidine  (cytosol)
   Genes: GLOV_RS13675

2. ATP:4-amino-2-methyl-5-phosphomethylpyrimidine phosphotransferase (rxn03108_c0), EC 2.7.4.7
   ATP + H+ + 4-Amino-5-phosphomethyl-2-methylpyrimidine <=> ADP + 4-Amino-2-methyl-5-diphosphomethylpyrimidine  (cytosol)
   Genes: GLOV_RS13675

3. 2-methyl-4-amino-5-hydroxymethylpyrimidine-diphosphate:4-methyl-5-(2-phosphoethyl)-thiazole 2-methyl-4-aminopyridine-5-methenyltransferase (rxn02305_c0), EC 2.5.1.3
   4-Methyl-5--2-phosphoethyl-thiazole + 4-Amino-2-methyl-5-diphosphomethylpyrimidine <=> PPi + Thiamine phosphate  (cytosol)
   Genes: GLOV_RS13675

4. ATP:thiamin-phosphate phosphotransferase (rxn00438_c0), EC 2.7.4.16
   ATP + H+ + Thiamine phosphate <=> ADP + TPP  (cytosol)
   Genes: GLOV_RS13890

5. 1-Deoxy-D-xylulose-5-phosphate pyruvate-lyase (carboxylating) (rxn03909_c0), EC 2.2.1.7
   Pyruvate + H+ + Glyceraldehyde3-phosphate => CO2 + 1-deoxy-D-xylulose5-phosphate  (cytosol)
   Genes: GLOV_RS11085 and GLOV_RS10815

Genes: GLOV_RS13675, GLOV_RS11085, GLOV_RS10815, GLOV_RS13890